Stickland Reaction in an organism or community that the file does not name
Subsystem of SRR9205753.asm1 (Gibbons-Lab/2021_microbiome_course_data), a genome-scale metabolic model of an organism or community that the file does not name. It holds 4 reactions and 3 genes.
The model file names no subsystems; reactions are grouped by the subsystem or pathway that their identifiers have in BiGG, VMH, KEGG or MetaCyc, so a group may be only a fragment of its pathway.

reaction | equation | compartment | EC | gene rule | PMID
Branched-chain-amino-acid transaminase | (S)-3-Methyl-2-oxopentanoate + L-Glutamate <-> 2-Oxoglutarate + L-Isoleucine | cytosol | - | k141_105_252 | -
D-alanine transaminase | 2-Oxoglutarate + D-Alanine <-> D-Glutamate + Pyruvate | cytosol | 2.6.1.21 | k141_63_274 | -
OIVD2E | (S)-3-Methyl-2-oxopentanoate + CoA + 4 H+ + NAD+ -> CO2 + 2-methylbutanoyl-CoA + NADH | cytosol | - | - | -
VOR2bE | 3-Methyl-2-oxobutanoate + CoA + Oxidized ferredoxin -> CO2 + Reduced ferredoxin + H+ + Isobutyryl-CoA | cytosol | - | k141_42_45 | -

Genes: k141_63_274, k141_105_252, k141_42_45